# Cardiolipin Biosynthesis CL(i-13:0/a-17:0/a-15:0/a-25:0) (SMP0055949, PW056866)

Organism: Homo sapiens
Category: Disease

## Summary
Cardiolipin (CL) is an important component of the inner mitochondrial membrane where it constitutes about 20% of the total lipid composition. It is essential for the optimal function of numerous enzymes that are involved in mitochondrial energy metabolism. (Wikipedia) Cardiolipin biosynthesis occurs mainly in the mitochondria, but there also exists an alternative synthesis route for CDP-diacylglycerol that takes place in the endoplasmic reticulum. This second route may supplement this pathway. All membrane-localized enzymes are coloured dark green in the image. First, dihydroxyacetone phosphate (or glycerone phosphate) from glycolysis is used by the cytosolic enzyme glycerol-3-phosphate dehydrogenase [NAD(+)] to synthesize sn-glycerol 3-phosphate. Second, the mitochondrial outer membrane enzyme glycerol-3-phosphate acyltransferase esterifies an acyl-group to the sn-1 position of sn-glycerol 3-phosphate to form 1-acyl-sn-glycerol 3-phosphate (lysophosphatidic acid or LPA). Third, the enzyme 1-acyl-sn-glycerol-3-phosphate acyltransferase converts LPA into phosphatidic acid (PA or 1,2-diacyl-sn-glycerol 3-phosphate) by esterifying an acyl-group to the sn-2 position of the glycerol backbone. PA is then transferred to the inner mitochondrial membrane to continue cardiolipin synthesis. Fourth, magnesium-dependent phosphatidate cytidylyltransferase catalyzes the conversion of PA into CDP-diacylglycerol. Fifth, CDP-diacylglycerol--glycerol-3-phosphate 3-phosphatidyltransferase synthesizes phosphatidylglycerophosphate (PGP). Sixth, phosphatidylglycerophosphatase and protein-tyrosine phosphatase dephosphorylates PGP to form phosphatidylglycerol (PG). Last, cardiolipin synthase catalyzes the synthesis of cardiolipin by transferring a phosphatidyl group from a second CDP-diacylglycerol to PG. It requires a divalent metal cation cofactor. Newly synthesized cardiolipins undergo remodeling, a process carried out by the enzyme tafazzin. A mutated tafazzin gene disrupts this post-synthetic remodeling and causes Barth syndrome (BTHS), an X-linked human disease (PMID: 16973164). BTHS patients seem to lack acyl specificity and consequently, many potential cardiolipin species can exist (PMID: 16226238).

## Steps
1. NADH + Dihydroxyacetone phosphate + Hydrogen Ion => NAD + Glycerol 3-phosphate; enzyme: Glycerol-3-phosphate dehydrogenase [NAD(+)], cytoplasmic (GPD1)
2. Isotridecanoyl-CoA + Glycerol 3-phosphate => Coenzyme A + LPA(i-13:0/0:0); enzyme: Glycerol-3-phosphate acyltransferase 1, mitochondrial (GPAM)
3. Anteisoheptadecanoyl-CoA + LPA(i-13:0/0:0) => Coenzyme A + PA(i-13:0/a-17:0); enzyme: 1-acyl-sn-glycerol-3-phosphate acyltransferase epsilon (AGPAT5)
4. Cytidine triphosphate + PA(i-13:0/a-17:0) => CDP-DG(i-13:0/a-17:0) + Pyrophosphate; enzyme: Phosphatidate cytidylyltransferase 2 (CDS2); EC 2.7.7.41
5. CDP-DG(i-13:0/a-17:0) + Glycerol 3-phosphate => Cytidine monophosphate + PGP(i-13:0/a-17:0); enzyme: CDP-diacylglycerol--glycerol-3-phosphate 3-phosphatidyltransferase, mitochondrial (PGS1); EC 2.7.8.5
6. Water + PGP(i-13:0/a-17:0) => PG(i-13:0/a-17:0) + Phosphate; enzyme: Phosphatidylglycerophosphatase and protein-tyrosine phosphatase 1 (PTPMT1)
7. CDP-DG(a-15:0/a-25:0) + PG(i-13:0/a-17:0) => Cytidine monophosphate + CL(i-13:0/a-17:0/a-15:0/a-25:0); enzyme: Cardiolipin synthase (CRLS1)

## Linked pathways
Glycolysis via Dihydroxyacetone phosphate

## Proteins
Phosphatidate cytidylyltransferase 2 (CDS2, O95674); Cardiolipin synthase (CRLS1, Q9UJA2); CDP-diacylglycerol--glycerol-3-phosphate 3-phosphatidyltransferase, mitochondrial (PGS1, Q32NB8); Glycerol-3-phosphate acyltransferase 1, mitochondrial (GPAM, Q9HCL2); Glycerol-3-phosphate dehydrogenase [NAD(+)], cytoplasmic (GPD1, P21695); Phosphatidylglycerophosphatase and protein-tyrosine phosphatase 1 (PTPMT1, Q8WUK0); 1-acyl-sn-glycerol-3-phosphate acyltransferase epsilon (AGPAT5, Q9NUQ2)

## Metabolites
Anteisoheptadecanoyl-CoA; CDP-DG(a-15:0/a-25:0); CDP-DG(i-13:0/a-17:0); CL(i-13:0/a-17:0/a-15:0/a-25:0); Coenzyme A; Cytidine monophosphate; Cytidine triphosphate; Dihydroxyacetone phosphate; Glycerol 3-phosphate; Hydrogen Ion; Isotridecanoyl-CoA; LPA(i-13:0/0:0); NAD; NADH; PA(i-13:0/a-17:0); PG(i-13:0/a-17:0); PGP(i-13:0/a-17:0); Phosphate; Pyrophosphate; Water

## References
PMID 16678169, PMID 21173190, PMID 22409430, PMID 18238778, PMID 16460752, PMID 24549054, PMID 7772607, PMID 14702039, PMID 17974005